Muricauda_eckloniae (AuReMe/HoloInteract): genome-scale metabolic model of an organism or community that the file does not name
File Muricauda_eckloniae.sbml in the GitHub repository AuReMe/HoloInteract.

The model has 1171 reactions, 1540 metabolites and 889 genes. Metabolites by compartment: cytosol 1522, extracellular 18.
The model file names no subsystems; reactions are grouped by the subsystem or pathway that their identifiers have in BiGG, VMH, KEGG or MetaCyc, so a group may be only a fragment of its pathway.

Subsystems (reactions, genes):
- Reactions with no subsystem: 299, 307
- superpathway of chorismate metabolism: 23, 30
- tRNA charging: 21, 28
- octanoyl-[acyl-carrier protein] biosynthesis (mitochondria, yeast): 12, 14
- Transport: 11, 12
- Purine metabolism: 10, 30
- lipid IVA biosynthesis (P. gingivalis): 9, 9
- UDP-N-acetylmuramoyl-pentapeptide biosynthesis I (meso-diaminopimelate containing): 8, 14
- homolactic fermentation: 8, 12
- superpathway of mycolate biosynthesis: 8, 4
- superpathway of purine nucleotides de novo biosynthesis II: 8, 6
- L-histidine biosynthesis: 8, 10
- NAD de novo biosynthesis II (from tryptophan): 7, 6
- L-lysine biosynthesis VI: 7, 10
- UMP biosynthesis II: 6, 11
- UMP biosynthesis I: 6, 11
- mixed acid fermentation: 6, 9
- tetrapyrrole biosynthesis I (from glutamate): 6, 11
- superpathway of seleno-compound metabolism: 6, 7
- peptidoglycan biosynthesis II (staphylococci): 6, 8
- inosine-5'-phosphate biosynthesis I: 6, 8
- N10-formyl-tetrahydrofolate biosynthesis: 6, 7
- molybdopterin biosynthesis: 6, 6
- lipid IVA biosynthesis (P. putida): 6, 9
- lipid IVA biosynthesis (H. pylori): 6, 9
- lipid IVA biosynthesis: 6, 9
- lipid IVA biosynthesis (generic): 6, 9
- L-isoleucine biosynthesis I (from threonine): 6, 9
- L-arginine biosynthesis I (via L-ornithine): 6, 13
- superpathway of hexuronide and hexuronate degradation: 5, 3
- fatty acid elongation -- saturated: 5, 15
- chorismate biosynthesis from 3-dehydroquinate: 5, 5
- dTDP-L-rhamnose biosynthesis: 5, 8
- 5-aminoimidazole ribonucleotide biosynthesis I: 5, 6
- anhydromuropeptides recycling II: 5, 12
- D-galactose degradation I (Leloir pathway): 5, 5
- glucose and glucose-1-phosphate degradation: 5, 6
- flavin biosynthesis II (archaea): 5, 5
- Ac/N-end rule pathway: 5, 1
- CMP-3-deoxy-D-manno-octulosonate biosynthesis: 5, 5
- Glucosinolate biosynthesis: 5, 2
- aliphatic glucosinolate biosynthesis, side chain elongation cycle: 5, 0
- superpathway of pentose and pentitol degradation: 4, 5
- biotin-carboxyl carrier protein assembly: 4, 6
- superpathway of phospholipid biosynthesis I (bacteria): 4, 4
- gondoate biosynthesis (anaerobic): 4, 15
- coenzyme A biosynthesis I (prokaryotic): 4, 3
- Arg/N-end rule pathway (eukaryotic): 4, 1
- L-histidine degradation VI: 4, 0
- L-tryptophan biosynthesis: 4, 6
- Porphyrin and chlorophyll metabolism: 4, 5
- superpathway of histidine, purine, and pyrimidine biosynthesis: 4, 5
- peptidoglycan biosynthesis V (beta-lactam resistance): 4, 5
- Calvin-Benson-Bassham cycle: 4, 5
- NADPH repair (prokaryotes): 4, 1
- PWY1ZNC-1: 4, 4
- NADH repair (prokaryotes): 4, 1
- GDP-mannose biosynthesis: 4, 5
- 2-oxoglutarate decarboxylation to succinyl-CoA: 4, 5
- L-proline biosynthesis I: 4, 6
- L-valine biosynthesis: 4, 6
- lipid IVA biosynthesis (2,3-diamino-2,3-dideoxy-D-glucopyranose-containing): 4, 7
- formaldehyde oxidation VII (THF pathway): 4, 3
- homocysteine and cysteine interconversion: 4, 5
- guanosine ribonucleotides de novo biosynthesis: 4, 4
- hydrogen sulfide biosynthesis II (mammalian): 4, 4
- L-methionine biosynthesis II (plants): 4, 5
- purine deoxyribonucleosides salvage: 4, 2
- L-histidine degradation I: 4, 6
- lipoate biosynthesis and incorporation (yeast): 3, 1
- trans-4-hydroxy-L-proline degradation II: 3, 3
- ppGpp biosynthesis: 3, 2
- aerobic respiration I (cytochrome c): 3, 9
- Glycine, serine and threonine metabolism: 3, 4
- arsenic detoxification (yeast): 3, 0
- superpathway of pyridoxal 5'-phosphate biosynthesis and salvage: 3, 4
- alginate degradation: 3, 3
- Glycolysis / Gluconeogenesis: 3, 4
- superpathway of fucose and rhamnose degradation: 3, 2
- peptidoglycan biosynthesis III (mycobacteria): 3, 5
- pentose phosphate pathway (oxidative branch) I: 3, 4
- queuosine biosynthesis: 3, 3
- superpathway of purines degradation in plants: 3, 5
- superpathway of acetyl-CoA biosynthesis: 3, 7
- superpathway of carotenoid biosynthesis in plants: 3, 1
- adenosylcobalamin biosynthesis II (aerobic): 3, 2
- L-leucine biosynthesis: 3, 3
- molybdenum cofactor biosynthesis: 3, 3
- glycine biosynthesis II: 3, 5
- folate polyglutamylation: 3, 2
- Pyrimidine metabolism: 3, 2
- gluconeogenesis I: 3, 4
- lipoate biosynthesis and incorporation III (Bacillus): 2, 3
- glutaryl-CoA degradation: 2, 3
- C4 photosynthetic carbon assimilation cycle, NAD-ME type: 2, 2
- L-alanine degradation II (to D-lactate): 2, 2
- polyphosphate metabolism: 2, 2
- L-arginine degradation (Stickland reaction): 2, 1
- adenosylcobalamin salvage from cobalamin: 2, 0
- L-asparagine degradation III (mammalian): 2, 3
- starch biosynthesis: 2, 1
- glycogen biosynthesis I (from ADP-D-Glucose): 2, 5
- glycogen biosynthesis III (from alpha-maltose 1-phosphate): 2, 2
- Starch and sucrose metabolism: 2, 2
- oxidized GTP and dGTP detoxification: 2, 0
- ethylene biosynthesis III (microbes): 2, 0
- L-arginine degradation V (arginine deiminase pathway): 2, 2
- Phenylalanine metabolism: 2, 1
- Benzoate degradation: 2, 1
- chitin degradation II (Vibrio): 2, 3
- 5-oxo-L-proline metabolism: 2, 1
- beta-(1,4)-mannan degradation: 2, 2
- L-glutamate degradation V (via hydroxyglutarate): 2, 4
- L-lysine biosynthesis III: 2, 1
- protein SAMPylation and SAMP-mediated thiolation: 2, 2
- maltose degradation: 2, 3
- peptidoglycan biosynthesis I (meso-diaminopimelate containing): 2, 2
- succinate to chytochrome c oxidase via cytochrome c6: 2, 7
- pyridoxal 5'-phosphate salvage I: 2, 2
- peptidoglycan maturation (meso-diaminopimelate containing): 2, 4
- dZTP biosynthesis: 2, 2
- L-cysteine biosynthesis IX (Trichomonas vaginalis): 2, 5
- heme b biosynthesis II (anaerobic): 2, 2
- L-isoleucine biosynthesis II: 2, 3
- toxoflavin biosynthesis: 2, 1
- UTP and CTP dephosphorylation I: 2, 5
- siroheme biosynthesis: 2, 2
- (Kdo)2-lipid A biosynthesis I (Brucella): 2, 1
- pyrimidine deoxyribonucleotides de novo biosynthesis III: 2, 2
- superpathway of pyrimidine deoxyribonucleotides de novo biosynthesis (E. coli): 2, 2
- (aminomethyl)phosphonate degradation: 2, 3
- methylerythritol phosphate pathway I: 2, 2
- nucleoside and nucleotide degradation (archaea): 2, 2
- pyrimidine deoxyribonucleosides degradation: 2, 3
- One carbon pool by folate: 2, 1
- 2-oxoisovalerate decarboxylation to isobutanoyl-CoA: 2, 3
- polyisoprenoid biosynthesis (E. coli): 2, 6
- Carotenoid biosynthesis: 2, 1
- flexixanthin biosynthesis: 2, 2
- phosphopantothenate biosynthesis I: 2, 4
- xyloglucan degradation II (exoglucanase): 2, 8
- preQ0 biosynthesis: 2, 3
- CMP-8-amino-3,8-dideoxy-D-manno-octulosonate biosynthesis: 2, 3
- L-citrulline biosynthesis: 2, 2
- L-cysteine biosynthesis I: 2, 3
- pyruvate fermentation to propanoate I: 2, 3
- tRNA processing: 2, 1
- heme degradation VII: 2, 1
- superoxide radicals degradation: 2, 3
- ammonia assimilation cycle III: 2, 6
- leucopelargonidin and leucocyanidin biosynthesis: 2, 3
- L-leucine degradation I: 2, 2
- canavanine biosynthesis: 2, 4
- N6-L-threonylcarbamoyladenosine37-modified tRNA biosynthesis: 2, 2
- L-arginine biosynthesis III (via N-acetyl-L-citrulline): 2, 4
- L-lysine biosynthesis I: 2, 4
- superpathway of ergosterol biosynthesis I: 2, 4
- glycerol degradation I: 2, 3
- glycerol-3-phosphate to cytochrome bo oxidase electron transfer: 2, 1
- L-lysine biosynthesis IV: 2, 2
- N-end rule pathway I (prokaryotic): 2, 2
- spermine and spermidine degradation I: 2, 5
- biotin biosynthesis I: 2, 4
- biotin biosynthesis from 8-amino-7-oxononanoate I: 2, 4
- peptidoglycan biosynthesis IV (Enterococcus faecium): 2, 3
- L-phenylalanine degradation V: 2, 3
- L-phenylalanine degradation I (aerobic): 2, 3
- L-tyrosine degradation I: 2, 2
- colanic acid building blocks biosynthesis: 2, 3
- bryostatin biosynthesis: 2, 1
- pyrimidine deoxyribonucleosides salvage: 2, 1
- pederin biosynthesis: 2, 1
- superpathway of fatty acid biosynthesis initiation (E. coli): 2, 7
- ubiquinol-6 biosynthesis from 4-aminobenzoate (yeast): 1, 3
- ubiquinol-9 biosynthesis (prokaryotic): 1, 3
- ubiquinol-10 biosynthesis (prokaryotic): 1, 3
- Entner-Doudoroff shunt: 1, 1
- ubiquinol-7 biosynthesis (prokaryotic): 1, 3
- L-alanine biosynthesis I: 1, 1
- superpathway of ubiquinol-6 biosynthesis (eukaryotic): 1, 3
- L-tryptophan degradation VIII (to tryptophol): 1, 2
- sulfolactate degradation III: 1, 2
- glycogen biosynthesis II (from UDP-D-Glucose): 1, 1
- trehalose biosynthesis IV: 1, 1
- Pyruvate metabolism: 1, 0
- superpathway of sulfide oxidation (Acidithiobacillus ferrooxidans): 1, 0
- ethylene biosynthesis I (plants): 1, 1
- enterobacterial common antigen biosynthesis: 1, 1
- CMP-N-acetylneuraminate biosynthesis I (eukaryotes): 1, 1
- CMP-N-acetylneuraminate biosynthesis II (bacteria): 1, 1
- L-rhamnose degradation II: 1, 0
- poly(ribitol phosphate) wall teichoic acid biosynthesis I (B. subtilis): 1, 1
- lincomycin A biosynthesis: 1, 0
- reactive oxygen species degradation: 1, 0
- methyl ketone biosynthesis (engineered): 1, 0
- sulfide oxidation III (persulfide dioxygenase): 1, 0
- cyclopropane fatty acid (CFA) biosynthesis: 1, 1
- S-(2-succinyl)-L-cysteine degradation: 1, 0
- L-lysine degradation VI: 1, 0
- sterculate biosynthesis: 1, 1
- sulfide oxidation III (to sulfite): 1, 0
- Fructose and mannose metabolism: 1, 3
- superpathway of (R,R)-butanediol biosynthesis: 1, 0
- arsenic detoxification (mammals): 1, 0
- glutathione-glutaredoxin redox reactions: 1, 0
- D-sorbitol degradation I: 1, 0
- aminopropanol phosphate biosynthesis II: 1, 0
- fructosyllysine and glucosyllysine metabolism: 1, 0
- alliin metabolism: 1, 0
- beta-1,4-D-mannosyl-N-acetyl-D-glucosamine degradation: 1, 1
- acetoacetate degradation (to acetyl CoA): 1, 1
- L-lysine fermentation to acetate and butanoate: 1, 1
- gallate degradation III (anaerobic): 1, 1
- D-Alanine metabolism: 1, 1
- 3-oxoadipate degradation: 1, 2
- 4-methylcatechol degradation (ortho cleavage): 1, 2
- tRNA-uridine 2-thiolation (bacteria): 1, 1
- ketolysis: 1, 2
- L-homomethionine biosynthesis: 1, 1
- Cysteine and methionine metabolism: 1, 1
- Glyoxylate and dicarboxylate metabolism: 1, 1
- formaldehyde oxidation I: 1, 1
- anaerobic energy metabolism (invertebrates, mitochondrial): 1, 2
- L-arginine degradation VI (arginase 2 pathway): 1, 1
- TCA cycle IV (2-oxoglutarate decarboxylase): 1, 2
- pyrimidine nucleobases salvage I: 1, 2
- thiamine diphosphate biosynthesis II (Bacillus): 1, 1
- superpathay of heme b biosynthesis from glutamate: 1, 1
- tRNA methylation (yeast): 1, 1
- aspartate superpathway: 1, 1
- heme b biosynthesis IV (Gram-positive bacteria): 1, 1
- arginomycin biosynthesis: 1, 1
- thiamine diphosphate biosynthesis III (Staphylococcus): 1, 2
- purine nucleotides degradation II (aerobic): 1, 5
- Nicotinate and nicotinamide metabolism: 1, 5
- pyridine nucleotide cycling (plants): 1, 5
- thioredoxin pathway: 1, 8
- (Kdo)2-lipid A biosynthesis (P. gingivalis): 1, 1
- assimilatory sulfate reduction III: 1, 1
- (Kdo)2-lipid A biosynthesis (generic): 1, 1
- (Kdo)2-lipid A biosynthesis I: 1, 1
- (Kdo)2-lipid A biosynthesis (H. pylori): 1, 1
- pyrimidine deoxyribonucleotides biosynthesis from CTP: 1, 1
- (Kdo)2-lipid A biosynthesis (P. putida): 1, 1
- L-homoserine biosynthesis: 1, 2
- S-methyl-5-thio-alpha-D-ribose 1-phosphate degradation II: 1, 1
- L-methionine biosynthesis III: 1, 1
- glutathione biosynthesis: 1, 1
- ophthalmate biosynthesis: 1, 1
- starch degradation III: 1, 2
- sulfide oxidation I (sulfide-quinone reductase): 1, 1
- geranylgeranyl diphosphate biosynthesis: 1, 1
- NAD phosphorylation and dephosphorylation: 1, 1
- tetrahydromethanopterin biosynthesis: 1, 1
- cellulose degradation II (fungi): 1, 2
- myxol-2' fucoside biosynthesis: 1, 1
- superpathway of adenosylcobalamin salvage from cobinamide I: 1, 0
- glycerophosphodiester degradation: 1, 3
- UDP-alpha-D-glucuronate biosynthesis (from myo-inositol): 1, 1
- methylglyoxal degradation V: 1, 2
- D-gluconate degradation: 1, 1
- L-fucose degradation II: 1, 1
- phospholipid remodeling (phosphatidylethanolamine, yeast): 1, 3
- anandamide biosynthesis I: 1, 3
- mannitol cycle: 1, 1
- superpathway of hexitol degradation (bacteria): 1, 1
- pentose phosphate pathway (non-oxidative branch): 1, 1
- L-arabinose degradation V: 1, 1
- L-rhamnose degradation III: 1, 1
- 5'-deoxyadenosine degradation II: 1, 1
- D-galactarate degradation I: 1, 1
- S-methyl-5'-thioadenosine degradation I: 1, 1
- astaxanthin biosynthesis (bacteria, fungi, algae): 1, 1
- S-adenosyl-L-methionine cycle I: 1, 1
- phosphopantothenate biosynthesis III (archaebacteria): 1, 1
- L-phenylalanine biosynthesis II: 1, 1
- L-arginine degradation VII (arginase 3 pathway): 1, 1
- Pentose and glucuronate interconversions: 1, 1
- chitin biosynthesis: 1, 1
- cytidylyl molybdenum cofactor biosynthesis: 1, 1
- phosphinothricin tripeptide biosynthesis: 1, 1
- NAD salvage pathway II (PNC IV cycle): 1, 1
- erythro-tetrahydrobiopterin biosynthesis I: 1, 1
- L-selenocysteine biosynthesis II (archaea and eukaryotes): 1, 1
- formaldehyde oxidation II (glutathione-dependent): 1, 1
- bis(guanylyl tungstenpterin) cofactor biosynthesis: 1, 1
- guanylyl molybdenum cofactor biosynthesis: 1, 1
- glycogen degradation I: 1, 5
- nitrate reduction VI (assimilatory): 1, 1
- starch degradation I: 1, 5
- flavin biosynthesis III (fungi): 1, 1
- Peptidoglycan biosynthesis: 1, 1
- Nitrogen metabolism: 1, 2
- phosphatidate metabolism, as a signaling molecule: 1, 1
- 3-chlorocatechol degradation I (ortho): 1, 3
- 3,5-dichlorocatechol degradation: 1, 3
- 4,5-dichlorocatechol degradation: 1, 3
- 1,4-dichlorobenzene degradation: 1, 3
- proline to cytochrome bo oxidase electron transfer: 1, 1
- 3,4,6-trichlorocatechol degradation: 1, 3
- L-arginine degradation I (arginase pathway): 1, 1
- 4-chlorocatechol degradation: 1, 3
- icosapentaenoate biosynthesis II (6-desaturase, mammals): 1, 1
- docosahexaenoate biosynthesis III (6-desaturase, mammals): 1, 1
- (4Z,7Z,10Z,13Z,16Z)-docosapentaenoate biosynthesis (6-desaturase): 1, 1
- gamma-linolenate biosynthesis II (animals): 1, 1
- superpathway of bacteriochlorophyll a biosynthesis: 1, 1
- 4-deoxy-L-threo-hex-4-enopyranuronate degradation: 1, 1
- L-idonate degradation: 1, 1
- dimethyl sulfide biosynthesis from methionine: 1, 1
- pectin degradation I: 1, 4
- sucrose degradation V (sucrose alpha-glucosidase): 1, 1
- L-threonine degradation V: 1, 1
- ethylmalonyl-CoA pathway: 1, 1
- Alanine, aspartate and glutamate metabolism: 1, 2
- leukotriene biosynthesis: 1, 2
- gliotoxin biosynthesis: 1, 2
- glycolysis IV (plant cytosol): 1, 1
- superpathway of L-asparagine biosynthesis: 1, 2
- nicotine degradation I (pyridine pathway): 1, 1
- L-asparagine degradation II: 1, 1
- L-alanine degradation IV: 1, 3
- sorbitol biosynthesis II: 1, 1
- lipoprotein posttranslational modification: 1, 1
- Sphingolipid metabolism: 1, 2
- L-glutamate biosynthesis III: 1, 1
- S-(6-hydroxy-4-methylhexan-4-yl)-L-cysteinylglycine degradation: 1, 2
- trehalose degradation VI (periplasmic): 1, 1
- adenine and adenosine salvage I: 1, 1
- mevalonate degradation: 1, 2
- superpathway of coenzyme A biosynthesis III (mammals): 1, 2
- leucodelphinidin biosynthesis: 1, 3
- glutathione-mediated detoxification II: 1, 2
- rutin degradation (plants): 1, 4
- retinol biosynthesis: 1, 2
- reductive TCA cycle I: 1, 2
- Arginine and proline metabolism: 1, 2
- arsenate detoxification I (glutaredoxin): 1, 3
- indole-3-acetate biosynthesis V (bacteria and fungi): 1, 2
- polymyxin resistance: 1, 1
- alkylnitronates degradation: 1, 1
- protein O-mannosylation I (yeast): 1, 2
- protein N-glycosylation (Haloferax volcanii): 1, 2
- nitrate reduction IX (dissimilatory): 1, 1
- pyrimidine ribonucleosides salvage II: 1, 2
- L-alanine biosynthesis III: 1, 2
- tetrahydrofolate biosynthesis II: 1, 2
- putrescine degradation III: 1, 5
- phytate degradation I: 1, 2
- superpathway of ammonia assimilation (plants): 1, 2
- L-glutamate biosynthesis IV: 1, 4
- thiazole component of thiamine diphosphate biosynthesis I: 1, 2
- L-methionine degradation I (to L-homocysteine): 1, 2
- biotin biosynthesis II: 1, 2
- O-antigen building blocks biosynthesis (E. coli): 1, 2
- ATP biosynthesis: 1, 4
- superpathway of coenzyme A biosynthesis I (bacteria): 1, 2
- Propanoate metabolism: 1, 2
- diethylphosphate degradation: 1, 2
- phosphate acquisition: 1, 2
- deacetylcephalosporin C biosynthesis: 1, 3
- lipoate biosynthesis and incorporation I: 1, 2
- D-arabitol degradation: 1, 1
- L-arginine degradation XI: 1, 1
- L-arginine degradation VIII (arginine oxidase pathway): 1, 1
- sapienate biosynthesis: 1, 1
- palmitoleate biosynthesis II (plants and bacteria): 1, 1
- oleate biosynthesis I (plants): 1, 1
- petroselinate biosynthesis: 1, 1
- glycine biosynthesis IV: 1, 1
- pyrimidine ribonucleosides salvage I: 1, 1
- superpathway of pyrimidine ribonucleosides salvage: 1, 1
- pyrimidine deoxyribonucleotide phosphorylation: 1, 1
- incomplete reductive TCA cycle: 1, 2
- menaquinol-10 biosynthesis: 1, 1
- superpathway of menaquinol-9 biosynthesis: 1, 1
- propanoyl CoA degradation I: 1, 2
- menaquinol-13 biosynthesis: 1, 1
- demethylmenaquinol-4 biosynthesis: 1, 1
- heterolactic fermentation: 1, 1
- superpathway of N-acetylglucosamine, N-acetylmannosamine and N-acetylneuraminate degradation: 1, 1
- menaquinol-12 biosynthesis: 1, 1
- L-arginine degradation II (AST pathway): 1, 1
- superpathway of menaquinol-6 biosynthesis I: 1, 1
- anhydromuropeptides recycling I: 1, 1
- menaquinol-7 biosynthesis: 1, 1
- muropeptide degradation: 1, 1
- menaquinol-11 biosynthesis: 1, 1
- butanol and isobutanol biosynthesis (engineered): 1, 2
- cyanate degradation: 1, 1
- superpathway of methylglyoxal degradation: 1, 1
- pyruvate fermentation to butanoate: 1, 1
- L-asparagine degradation I: 1, 1
- vitamin E biosynthesis (tocopherols): 1, 1
- L-phenylalanine degradation IV (mammalian, via side chain): 1, 1
- cyanophycin metabolism: 1, 1
- trehalose biosynthesis I: 1, 1
- glycogen degradation II: 1, 1
- L-isoleucine biosynthesis V: 1, 1
- superpathway of acetate utilization and formation: 1, 1
- colupulone and cohumulone biosynthesis: 1, 1
- lupulone and humulone biosynthesis: 1, 1
- UDP-alpha-D-galacturonate biosynthesis I (from UDP-D-glucuronate): 1, 1
- superpathway of L-threonine metabolism: 1, 4
- D-Glutamine and D-glutamate metabolism: 1, 1
- heme a biosynthesis: 1, 1
- protein N-glycosylation (bacterial): 1, 1
- NADPH to cytochrome c oxidase via plastocyanin: 1, 5
- cis-zeatin biosynthesis: 1, 1
- vancomycin resistance I: 1, 2
- mycobactin biosynthesis: 1, 1
- L-alanine degradation I: 1, 2
- jadomycin biosynthesis: 1, 4
- L-threonine biosynthesis: 1, 1
- suberin monomers biosynthesis: 1, 1
- avenanthramide biosynthesis: 1, 1
- superpathway of aromatic compound degradation via 3-oxoadipate: 1, 1
- superpathway NAD/NADP-NADH/NADPH interconversion (yeast): 1, 1
- L-carnitine degradation III: 1, 1
- pyruvate fermentation to acetate VIII: 1, 1
- 1,2-dichloroethane degradation: 1, 1